One subsystem of 147 (SBRG/bigg_models), a genome-scale metabolic model of an organism or community that the file does not name: 8 reactions and 10 genes.

1. Isocitrate lyase, EC 4.1.3.1
   Isocitrate => Glyoxylate + Succinate  (cytosol)
   Genes: ECSF_3865

2. Malate synthase, EC 2.3.3.9
   Acetyl-CoA + Glyoxylate + H2O => CoA + L-Malate + H+  (cytosol)
   Genes: ECSF_3864 or ECSF_2799

3. Malic enzyme (NAD), EC 1.1.1.38, 1.1.1.39
   L-Malate + NAD+ => CO2 + NADH + Pyruvate  (cytosol)
   Genes: ECSF_1394

4. Malic enzyme (NADP), EC 1.1.1.40
   L-Malate + NADP+ => NADPH + Pyruvate + CO2  (cytosol)
   Genes: ECSF_2315

5. Inorganic diphosphatase, EC 3.6.1.1
   Diphosphate + H2O => 2 Phosphate + H+  (cytosol)
   Genes: ECSF_2540 or ECSF_4116 or ECSF_2343

6. Inorganic triphosphatase, EC 3.6.1.25
   Inorganic triphosphate + H2O => Phosphate + Diphosphate + H+  (cytosol)
   Genes: ECSF_2343 or ECSF_2540

7. Phosphoenolpyruvate carboxylase, EC 4.1.1.31
   H2O + Phosphoenolpyruvate + CO2 => Phosphate + Oxaloacetate + H+  (cytosol)
   Genes: ECSF_3817

8. Phosphoenolpyruvate carboxykinase, EC 4.1.1.49
   ATP + Oxaloacetate => Phosphoenolpyruvate + CO2 + ADP  (cytosol)
   Genes: ECSF_3225

Genes: ECSF_3865, ECSF_3864, ECSF_2799, ECSF_1394, ECSF_2315, ECSF_2540, ECSF_4116, ECSF_2343, ECSF_3817, ECSF_3225

Subsystem: Anaplerotic Reactions